One subsystem of Path2Models BMID000000140773, a genome-scale metabolic model of Rickettsia rhipicephali (strain 3-7-female6-CWPP): 1 reaction and 1 gene.
The model assigns no subsystems; reactions are grouped by the KEGG pathway of their KEGG reaction, so a group may be only a fragment of its pathway. Arrows are two-way because the pipeline did not curate directions.

1. Protocatechuate:oxygen 3,4-oxidoreductase (decyclizing), EC 1.13.11.3
   2 H(+) + 3-carboxy-cis,cis-muconate(3-) ⇌ 3,4-dihydroxybenzoate + dioxygen  (intracellular)
   Genes: MCC_03610

Subsystem: Benzoate degradation